Cardiolipin Biosynthesis CL(a-13:0/i-12:0/i-22:0/a-13:0)[rac] (SMP0375770)

Organism: Homo sapiens
Category: Metabolite Pathway / Metabolic

Summary
Cardiolipin (CL) is an important component of the inner mitochondrial membrane where it constitutes about 20% of the total lipid composition. It is essential for the optimal function of numerous enzymes that are involved in mitochondrial energy metabolism (Wikipedia). Cardiolipin biosynthesis occurs mainly in the mitochondria, but there also exists an alternative synthesis route for CDP-diacylglycerol that takes place in the endoplasmic reticulum. This second route may supplement this pathway. All membrane-localized enzymes are coloured dark green in the image. First, dihydroxyacetone phosphate (or glycerone phosphate) from glycolysis is used by the cytosolic enzyme glycerol-3-phosphate dehydrogenase [NAD(+)] to synthesize sn-glycerol 3-phosphate. Second, the mitochondrial outer membrane enzyme glycerol-3-phosphate acyltransferase esterifies an acyl-group to the sn-1 position of sn-glycerol 3-phosphate to form 1-acyl-sn-glycerol 3-phosphate (lysophosphatidic acid or LPA). Third, the enzyme 1-acyl-sn-glycerol-3-phosphate acyltransferase converts LPA into phosphatidic acid (PA or 1,2-diacyl-sn-glycerol 3-phosphate) by esterifying an acyl-group to the sn-2 position of the glycerol backbone. PA is then transferred to the inner mitochondrial membrane to continue cardiolipin synthesis. Fourth, magnesium-dependent phosphatidate cytidylyltransferase catalyzes the conversion of PA into CDP-diacylglycerol. Fifth, CDP-diacylglycerol--glycerol-3-phosphate 3-phosphatidyltransferase synthesizes phosphatidylglycerophosphate (PGP). Sixth, phosphatidylglycerophosphatase and protein-tyrosine phosphatase dephosphorylates PGP to form phosphatidylglycerol (PG). Last, cardiolipin synthase catalyzes the synthesis of cardiolipin by transferring a phosphatidyl group from a second CDP-diacylglycerol to PG. It requires a divalent metal cation cofactor.

Reactions among these elements
1. Dihydroxyacetone phosphate + NADH => Glycerol 3-phosphate + NAD; catalysed by Glycerol-3-phosphate dehydrogenase [NAD(+)], cytoplasmic (GPD1)
2. Anteisotridecanoyl-CoA + Glycerol 3-phosphate => Coenzyme A + LysoPA(a-13:0/0:0); catalysed by Glycerol-3-phosphate acyltransferase (GPAM)
3. LysoPA(a-13:0/0:0) + Isododecanoyl-CoA => PA(a-13:0/i-12:0) + Coenzyme A; catalysed by 1-Acyl-sn-glycerol-3-phosphate acyltransferase epsilon (AGPAT5)
4. Cytidine triphosphate + PA(a-13:0/i-12:0) => Pyrophosphate + CDP-DG(a-13:0/i-12:0); catalysed by Phosphatidate cytidylyltransferase 2 (CDS2)
5. CDP-DG(a-13:0/i-12:0) + Glycerol 3-phosphate => PGP(a-13:0/i-12:0) + Cytidine monophosphate; catalysed by CDP-diacylglycerol--glycerol-3-phosphate 3-phosphatidyltransferase, mitochondrial (PGS1)

Proteins
Glycerol-3-phosphate dehydrogenase [NAD(+)], cytoplasmic (GPD1, P21695); 1-Acyl-sn-glycerol-3-phosphate acyltransferase epsilon (AGPAT5, Q9NUQ2); Phosphatidate cytidylyltransferase 2 (CDS2, O95674); CDP-diacylglycerol--glycerol-3-phosphate 3-phosphatidyltransferase, mitochondrial (PGS1, Q32NB8); Phosphatidylglycerophosphatase and protein-tyrosine phosphatase 1 (PTPMT1, Q8WUK0); Cardiolipin synthase (CRLS1, Q9UJA2); Glycerol-3-phosphate acyltransferase

Genes in the diagram
GPAM

Metabolites
Anteisotridecanoyl-CoA; CDP-DG(a-13:0/i-12:0); CDP-DG(i-22:0/a-13:0); Coenzyme A; Cytidine monophosphate; Cytidine triphosphate; Dihydroxyacetone phosphate; Glycerol 3-phosphate; Hydrogen Ion; Isododecanoyl-CoA; LysoPA(a-13:0/0:0); NAD; NADH; PA(a-13:0/i-12:0); PG(16:0/16:0); PGP(a-13:0/i-12:0); Phosphate; Pyrophosphate; Water

References
PMID 16678169, PMID 21173190, PMID 22409430, PMID 16460752, PMID 24549054, PMID 7772607, PMID 14702039, PMID 17974005